Fatty acid metabolism - Methanothermus fervidus
KEGG pathway mfv01212
Organism: Methanothermus fervidus (Prokaryotes > Archaea > Methanobacteriota > Methanothermus)
Genes are placed on KEGG's reference pathway by orthology. The organism may not use every step.
Class: Pathway map

[Reactions]
* 3-Oxohexanoyl-CoA <=> Butanoyl-CoA + Acetyl-CoA. Acetyl-CoA + Butanoyl-CoA <=> CoA + 3-Oxohexanoyl-CoA (R01177, EC 2.3.1.9). Catalysed by acetyl-CoA C-acetyltransferase: Mfer_0082.
* Acetoacetyl-CoA <=> Acetyl-CoA. 2 Acetyl-CoA <=> CoA + Acetoacetyl-CoA (R00238, EC 2.3.1.9). Catalysed by acetyl-CoA C-acetyltransferase: Mfer_0082.
